One subsystem of AGORA 1.03 Halococcus morrhuae DSM1307, a genome-scale metabolic model of Halococcus morrhuae DSM1307: 11 reactions and 22 genes.

- 2-Hydroxybutyrate + NAD+ <-> 2-Oxobutanoate + H+ + NADH in the cytosol. 2-Hydroxybutyrate:NAD+ Oxidoreductase (EC 1.1.1.27), encoded by g.224181.CDS.1104 or g.224181.CDS.597.
- acetoacetate + ATP + CoA -> Acetoacetyl-CoA + AMP + Diphosphate in the cytosol. Acetoacetyl Coenzyme A:Acetate Coa-Transferase (EC 6.2.1.16), encoded by g.224181.CDS.56 or (unknown gene and (g.224181.CDS.2008 or g.224181.CDS.915 or g.224181.CDS.2874 or g.224181.CDS.1361 or g.224181.CDS.2767 or g.224181.CDS.56)).
- ATP + CoA + propionate -> ADP + phosphate + Propanoyl-CoA in the cytosol. Acetate Coenzyme A Ligase (ADP-Forming) (EC 6.2.1.13), encoded by (g.224181.CDS.2529 or g.224181.CDS.2033 or g.224181.CDS.1127 or g.224181.CDS.1653) and unknown gene.
- H2O + Oxaloacetate + Propanoyl-CoA -> 2-methylcitrate(3-) + CoA + H+ in the cytosol. 2-Methylcitrate Synthase (EC 2.3.3.5), encoded by g.224181.CDS.2889 or g.224181.CDS.2086.
- 2-methylcitrate(3-) -> (Z)-but-2-ene-1,2,3-tricarboxylate + H2O in the cytosol. 2-methylcitrate dehydratase (EC 4.2.1.79), encoded by g.224181.CDS.896.
- phosphate + Propanoyl-CoA -> CoA + Propanoyl phosphate in the cytosol. Phosphate acetyltransferase (EC 2.3.1.222, 2.3.1.8), encoded by g.224181.CDS.2689.
- (S)-methylmalonyl-CoA(5-) + pyruvate <-> Oxaloacetate + Propanoyl-CoA in the cytosol. S 2 Methyl 3 oxopropanoyl CoA pyruvate carboxyltransferase, encoded by g.224181.CDS.2119.
- Malonyl-CoA + pyruvate <-> Acetyl-CoA + Oxaloacetate in the cytosol. Malonyl CoA pyruvate carboxytransferase, encoded by g.224181.CDS.2119.
- H2O + (S)-methylmalonyl-CoA(5-) -> Methylmalonate + CoA + H+ in the cytosol. (S)-Methylmalonyl-CoA hydrolase, encoded by g.224181.CDS.1233.
- Succinyl-CoA <-> (R)-methylmalonyl-CoA(5-) in the cytosol. Methylmalonyl-CoA mutase, encoded by g.224181.CDS.2757 or g.224181.CDS.2804 or g.224181.CDS.1315.
- CoA + 3-oxopropanoate + NADP+ <-> H+ + Malonyl-CoA + NADPH in the cytosol. 3-Oxopropanoate:NADP+ oxidoreductase (decarboxylating, CoA-acetylating), encoded by g.224181.CDS.2002.

Genes: g.224181.CDS.1104, g.224181.CDS.597, g.224181.CDS.56, g.224181.CDS.2008, g.224181.CDS.915, g.224181.CDS.2874, g.224181.CDS.1361, g.224181.CDS.2767, g.224181.CDS.2529, g.224181.CDS.2033, g.224181.CDS.1127, g.224181.CDS.1653, g.224181.CDS.2119, g.224181.CDS.896, g.224181.CDS.2889, g.224181.CDS.2086, g.224181.CDS.1233, g.224181.CDS.2757, g.224181.CDS.2804, g.224181.CDS.1315, g.224181.CDS.2002, g.224181.CDS.2689

Subsystem: Propanoate metabolism